Cardiolipin Biosynthesis CL(18:4(6Z,9Z,12Z,15Z)/18:2(9Z,12Z)/18:1(9Z)/18:0) (SMP0660469)

Organism: Rattus norvegicus
Category: Metabolite Pathway / Metabolic
Propagated by homology from SMP0219885

Summary:
Cardiolipin (CL) is an important component of the inner mitochondrial membrane where it constitutes about 20% of the total lipid composition. It is essential for the optimal function of numerous enzymes that are involved in mitochondrial energy metabolism (Wikipedia). Cardiolipin biosynthesis occurs mainly in the mitochondria, but there also exists an alternative synthesis route for CDP-diacylglycerol that takes place in the endoplasmic reticulum. This second route may supplement this pathway. All membrane-localized enzymes are coloured dark green in the image. First, dihydroxyacetone phosphate (or glycerone phosphate) from glycolysis is used by the cytosolic enzyme glycerol-3-phosphate dehydrogenase [NAD(+)] to synthesize sn-glycerol 3-phosphate. Second, the mitochondrial outer membrane enzyme glycerol-3-phosphate acyltransferase esterifies an acyl-group to the sn-1 position of sn-glycerol 3-phosphate to form 1-acyl-sn-glycerol 3-phosphate (lysophosphatidic acid or LPA). Third, the enzyme 1-acyl-sn-glycerol-3-phosphate acyltransferase converts LPA into phosphatidic acid (PA or 1,2-diacyl-sn-glycerol 3-phosphate) by esterifying an acyl-group to the sn-2 position of the glycerol backbone. PA is then transferred to the inner mitochondrial membrane to continue cardiolipin synthesis. Fourth, magnesium-dependent phosphatidate cytidylyltransferase catalyzes the conversion of PA into CDP-diacylglycerol. Fifth, CDP-diacylglycerol--glycerol-3-phosphate 3-phosphatidyltransferase synthesizes phosphatidylglycerophosphate (PGP). Sixth, phosphatidylglycerophosphatase and protein-tyrosine phosphatase dephosphorylates PGP to form phosphatidylglycerol (PG). Last, cardiolipin synthase catalyzes the synthesis of cardiolipin by transferring a phosphatidyl group from a second CDP-diacylglycerol to PG. It requires a divalent metal cation cofactor.

References:
PMID 15057822, PMID 22673903, PMID 15489334, PMID 15632090